Path2Models BMID000000140819: Polycyclic aromatic hydrocarbon degradation
Organism: Rhodopseudomonas palustris (strain TIE-1)
6 reactions and 11 genes.
The model assigns no subsystems; reactions are grouped by the KEGG pathway of their KEGG reaction, so a group may be only a fragment of its pathway. Arrows are two-way because the pipeline did not curate directions.

1. Protocatechuate:oxygen 4,5-oxidoreductase (decyclizing) (MNXR56771_i), EC 1.13.11.8
   H(+) + 4-Carboxy-2-hydroxymuconate semialdehyde <-> 3,4-dihydroxybenzoate + dioxygen  (intracellular)
   Genes: Rpal_1198 or Rpal_1199 or Rpal_5182 or Rpal_5183 or MetaCyc_GHPC_1212_MONOMER or MetaCyc_GHPC_1213_MONOMER or MetaCyc_GHPC_5241_MONOMER or MetaCyc_GHPC_5242_MONOMER

2. Protocatechuate:oxygen 3,4-oxidoreductase (decyclizing) (MNXR4119_i), EC 1.13.11.3
   2 H(+) + 3-carboxy-cis,cis-muconate(3-) <-> 3,4-dihydroxybenzoate + dioxygen  (intracellular)

3. salicylate,NADH:oxygen oxidoreductase (1-hydroxylating, decarboxylating) (MNXR7212_i), EC 1.14.13.1
   2 H(+) + NADH(2-) + salicylate + dioxygen <-> CO(2) + catechol + H2O + NAD(+)  (intracellular)
   Genes: Rpal_3920

4. 1-hydroxy-2-naphthoate,NADH:oxygen oxidoreductase (2-hydroxylating, decarboxylating) (MNXR16236_i), EC 1.14.13.1, 1.14.13.135
   2 H(+) + NADH(2-) + 1-hydroxy-2-naphthoate + dioxygen <-> CO(2) + H2O + NAD(+) + naphthalene-1,2-diol  (intracellular)
   Genes: Rpal_3920

5. Phthalate,NADH:oxygen oxidoreductase (4,5-hydroxylating) (MNXR7513_i), EC 1.14.12.7
   H(+) + NADH(2-) + phthalate(2-) + dioxygen <-> cis-4,5-dihydroxycyclohexa-2,6-diene-1,2-dicarboxylate(2-) + NAD(+)  (intracellular)
   Genes: MetaCyc_GHPC_1189_MONOMER

6. R07687 (MNXR60478_i), EC 1.14.-.-
   2 H(+) + dioxygen + acene + 2 e(-) <-> Anthracene-9,10-dihydrodiol  (intracellular)
   Genes: Rpal_4299

Genes: Rpal_1198, Rpal_1199, Rpal_5182, Rpal_5183, MetaCyc_GHPC_1212_MONOMER, MetaCyc_GHPC_1213_MONOMER, MetaCyc_GHPC_5241_MONOMER, MetaCyc_GHPC_5242_MONOMER, Rpal_3920, Rpal_4299, MetaCyc_GHPC_1189_MONOMER